Drug metabolism - cytochrome P450 in Bartonella henselae
Subsystem of 38323.36 (emmamglass/PATHGENN), a genome-scale metabolic model of Bartonella henselae. It holds 4 reactions and 2 genes.
The model file names no subsystems; reactions are grouped by the subsystem or pathway that their identifiers have in BiGG, VMH, KEGG or MetaCyc, so a group may be only a fragment of its pathway.
The model names genes by KEGG entries, such as bals:HWV54_06770. These are probably homologs, not this organism's own genes.

1. 2-phenyl-1,3-propanediol monocarbamate:NAD+ oxidoreductase (rxn11834_c), EC 1.1.1.1
   2-Phenyl-1,3-propanediol monocarbamate + NAD <=> 3-Carbamoyl-2-phenylpropionaldehyde + NADH + H+  (cytosol)
   Genes: bals:HWV54_06770

2. 4-hydroxy-5-phenyltetrahydro-1,3-oxazin-2-one:NAD+ oxidoreductase (rxn11838_c), EC 1.1.1.1
   4-Hydroxy-5-phenyltetrahydro-1,3-oxazin-2-one + NAD => 5-Phenyl-1,3-oxazinane-2,4-dione + NADH + H+  (cytosol)
   Genes: bals:HWV54_06770

3. alcophosphamide:NAD+ oxidoreductase (rxn11809_c), EC 1.1.1.1
   Aldophosphamide + NADH + H+ <=> Alcophosphamide + NAD  (cytosol)
   Genes: bals:HWV54_06770

4. 4-Glutathionyl Cyclophosphamide Hydrolase (rxn11808_c), EC 2.5.1.18
   GSH + Aldophosphamide <=> 4-Glutathionyl cyclophosphamide + H2O  (cytosol)
   Genes: bhe:BH12430

Genes: bals:HWV54_06770, bhe:BH12430